Alcanivorax-pacificus (paromita98/RECONSTRUCTION-OF-GENOME-SCALE-METABOLIC-MODEL): palmitoleate biosynthesis I (from (5Z)-dodec-5-enoate)
Organism: Isoalcanivorax pacificus
63 reactions and 11 genes.

- H+ + NADH + (2E)-Dodecenoyl-[acp] -> NAD + Dodecanoyl-ACP in the cytosol. Dodecanoyl-[acyl-carrier protein]:malonyl-CoA C-acyltransferase(decarboxylating, oxoacyl- and enoyl-reducing) (EC 2.3.1.86), encoded by NZ_CP004387_1_1498145_1499656 or NZ_CP004387_1_2188191_2188967 or NZ_CP004387_1_2578796_2577306 or NZ_CP004387_1_4140380_4138749. KEGG R04724; MetaNetX MNXR109080.
- H+ + Dodecanoyl-ACP + Malonyl-acyl-carrierprotein- -> CO2 + 3-oxotetradecanoyl-acp + ACP in the cytosol. dodecanoyl-[acyl-carrier-protein]:malonyl-[acyl-carrier-protein] C-acyltransferase (decarboxylating) (EC 2.3.1.86), encoded by NZ_CP004387_1_1498145_1499656 or NZ_CP004387_1_1880070_1881305 or NZ_CP004387_1_2578796_2577306 or NZ_CP004387_1_2795694_2796902 or NZ_CP004387_1_4140380_4138749. KEGG R04726; MetaNetX MNXR109082.
- NADP + HMA <-> H+ + NADPH + 3-oxotetradecanoyl-acp in the cytosol. (3R)-3-Hydroxytetradecanoyl-[acyl-carrier-protein]:NADP+ oxidoreductase (EC 2.3.1.86), encoded by NZ_CP004387_1_1498145_1499656 or NZ_CP004387_1_1878722_1879459 or NZ_CP004387_1_2578796_2577306 or NZ_CP004387_1_4140380_4138749. KEGG R04566; MetaNetX MNXR94944.
- H2O + Dodecanoyl-ACP -> H+ + ACP + ddca in the cytosol. Dodecanoyl-[acyl-carrier-protein] hydrolase (EC 3.1.2.21), encoded by NZ_CP004387_1_391663_389438 or NZ_CP004387_1_515830_513470. KEGG R04014; MetaNetX MNXR108591.
- (R)-3-Hydroxybutanoyl-[acyl-carrier protein] -> H2O + But-2-enoyl-[acyl-carrier protein] in the cytosol. (3R)-3-Hydroxybutanoyl-[acyl-carrier-protein] hydro-lyase (EC 4.2.1.59, 4.2.1.58, 4.2.1.60, 4.2.1.61), encoded by NZ_CP004387_1_2736362_2735931 or NZ_CP004387_1_2795094_2795603. KEGG R04428; MetaNetX MNXR94886.
- H+ + NADH + But-2-enoyl-[acyl-carrier protein] -> NAD + Butyryl-ACP in the cytosol. Butyryl-[acyl-carrier protein]:malonyl-CoA C-acyltransferase(decarboxylating, oxoacyl- and enoyl-reducing) (EC 2.3.1.86), encoded by NZ_CP004387_1_1498145_1499656 or NZ_CP004387_1_2188191_2188967 or NZ_CP004387_1_2578796_2577306 or NZ_CP004387_1_4140380_4138749. KEGG R04429; MetaNetX MNXR108883.
- H+ + Butyryl-ACP + Malonyl-acyl-carrierprotein- -> CO2 + 3-Oxohexanoyl-[acp] + ACP in the cytosol. butyryl-[acyl-carrier protein]:malonyl-[acyl-carrier-protein] C-acyltransferase (decarboxylating) (EC 2.3.1.86), encoded by NZ_CP004387_1_1498145_1499656 or NZ_CP004387_1_1880070_1881305 or NZ_CP004387_1_2578796_2577306 or NZ_CP004387_1_2795694_2796902 or NZ_CP004387_1_4140380_4138749. KEGG R04952; MetaNetX MNXR109245.
- NADP + D-3-Hydroxyhexanoyl-[acp] <-> H+ + NADPH + 3-Oxohexanoyl-[acp] in the cytosol. (3R)-3-Hydroxyhexanoyl-[acyl-carrier-protein]:NADP+ oxidoreductase (EC 2.3.1.86), encoded by NZ_CP004387_1_1498145_1499656 or NZ_CP004387_1_1878722_1879459 or NZ_CP004387_1_2578796_2577306 or NZ_CP004387_1_4140380_4138749. KEGG R04953; MetaNetX MNXR94952.
- (R)-3-Hydroxyacyl-[acyl-carrier protein] <-> H2O + But-2-enoyl-[acyl-carrier protein] in the cytosol. 3-hydroxyacyl-[acyl-carrier-protein] dehydratase (n-C4:0) (EC 4.2.1.59, 4.2.1.58, 4.2.1.60, 4.2.1.61), encoded by NZ_CP004387_1_2736362_2735931 or NZ_CP004387_1_2795094_2795603.
- D-3-Hydroxyhexanoyl-[acp] <-> H2O + (2E)-Hexenoyl-[acp] in the cytosol. (3R)-3-Hydroxybutanoyl-[acyl-carrier-protein] hydro-lyase (EC 2.3.1.86), encoded by NZ_CP004387_1_1498145_1499656 or NZ_CP004387_1_2578796_2577306 or NZ_CP004387_1_2736362_2735931 or NZ_CP004387_1_2795094_2795603 or NZ_CP004387_1_4140380_4138749. KEGG R04954; MetaNetX MNXR94887.
- H+ + NADH + (2E)-Hexenoyl-[acp] -> NAD + Hexanoyl-ACP in the cytosol. Hexanoyl-[acyl-carrier protein]:malonyl-CoA C-acyltransferase(decarboxylating, oxoacyl- and enoyl-reducing) (EC 2.3.1.86), encoded by NZ_CP004387_1_1498145_1499656 or NZ_CP004387_1_2188191_2188967 or NZ_CP004387_1_2578796_2577306 or NZ_CP004387_1_4140380_4138749. KEGG R04955; MetaNetX MNXR109246.
- H+ + Hexanoyl-ACP + Malonyl-acyl-carrierprotein- -> CO2 + 3-oxooctanoyl-acp + ACP in the cytosol. hexanoyl-[acyl-carrier protein]:malonyl-[acyl-carrier-protein] C-acyltransferase (decarboxylating) (EC 2.3.1.86), encoded by NZ_CP004387_1_1498145_1499656 or NZ_CP004387_1_1880070_1881305 or NZ_CP004387_1_2578796_2577306 or NZ_CP004387_1_2795694_2796902 or NZ_CP004387_1_4140380_4138749. KEGG R04957; MetaNetX MNXR109248.
- NADP + (R)-3-Hydroxyoctanoyl-[acyl-carrier protein] <-> H+ + NADPH + 3-oxooctanoyl-acp in the cytosol. (3R)-3-Hydroxyoctanoyl-[acyl-carrier-protein]:NADP+ oxidoreductase (EC 2.3.1.86), encoded by NZ_CP004387_1_1498145_1499656 or NZ_CP004387_1_1878722_1879459 or NZ_CP004387_1_2578796_2577306 or NZ_CP004387_1_4140380_4138749. KEGG R04536; MetaNetX MNXR94953.
- R-3-hydroxypalmitoyl-acyl-carrierprotein- <-> H2O + (2E)-Hexadecenoyl-[acp] in the cytosol. (3R)-3-Hydroxypalmitoyl-[acyl-carrier-protein] hydro-lyase (EC 2.3.1.86), encoded by NZ_CP004387_1_1498145_1499656 or NZ_CP004387_1_2578796_2577306 or NZ_CP004387_1_2736362_2735931 or NZ_CP004387_1_2795094_2795603 or NZ_CP004387_1_4140380_4138749. KEGG R04544; MetaNetX MNXR94881.
- H+ + NADH + (2E)-Hexadecenoyl-[acp] -> NAD + hexadecanoyl-acp in the cytosol. Hexadecanoyl-[acyl-carrier protein]:malonyl-CoA C-acyltransferase(decarboxylating, oxoacyl- and enoyl-reducing) (EC 2.3.1.86), encoded by NZ_CP004387_1_1498145_1499656 or NZ_CP004387_1_2188191_2188967 or NZ_CP004387_1_2578796_2577306 or NZ_CP004387_1_4140380_4138749. KEGG R04969; MetaNetX MNXR109258.
- H+ + NADH + (2E)-Hexadecenoyl-[acp] -> NAD + Palmitoyl-ACP in the cytosol. trans hexadecenoyl-[acp] reductase (EC 1.3.1.9), encoded by NZ_CP004387_1_2188191_2188967.
- H+ + Malonyl-acyl-carrierprotein- + Palmitoyl-ACP -> CO2 + ACP + 3-Oxooctadecanoyl-[acyl-carrier protein] in the cytosol. 3-oxoacyl-[acyl-carrier-protein] synthase (n-C18:0) (EC 2.3.1.179, 2.3.1.41), encoded by NZ_CP004387_1_1880070_1881305 or NZ_CP004387_1_2795694_2796902.
- H+ + NADPH + 3-Oxooctadecanoyl-[acyl-carrier protein] <-> NADP + R-3-Hydroxyoctadecanoyl-acyl-carrierprotein- in the cytosol. 3-oxoacyl-[acyl-carrier-protein] reductase (n-C18:0) (EC 1.1.1.100), encoded by NZ_CP004387_1_1878722_1879459.
- R-3-Hydroxyoctadecanoyl-acyl-carrierprotein- -> H2O + trans-octadec-2-enoyl-[acyl-carrier protein] in the cytosol. 3-hydroxyacyl-[acyl-carrier-protein] dehydratase (n-C18:0) (EC 4.2.1.59, 4.2.1.58, 4.2.1.60, 4.2.1.61), encoded by NZ_CP004387_1_2736362_2735931 or NZ_CP004387_1_2795094_2795603. KEGG R07764; MetaNetX MNXR94883.
- (R)-3-Hydroxyoctanoyl-[acyl-carrier protein] -> H2O + (2E)-Octenoyl-[acp] in the cytosol. (3R)-3-Hydroxybutanoyl-[acyl-carrier-protein] hydro-lyase (EC 2.3.1.86), encoded by NZ_CP004387_1_1498145_1499656 or NZ_CP004387_1_2578796_2577306 or NZ_CP004387_1_2736362_2735931 or NZ_CP004387_1_2795094_2795603 or NZ_CP004387_1_4140380_4138749. KEGG R04537; MetaNetX MNXR94888.
- H+ + NADH + (2E)-Octenoyl-[acp] -> NAD + Octanoyl-ACP in the cytosol. Octanoyl-[acyl-carrier protein]:malonyl-CoA C-acyltransferase(decarboxylating, oxoacyl- and enoyl-reducing) (EC 2.3.1.86), encoded by NZ_CP004387_1_1498145_1499656 or NZ_CP004387_1_2188191_2188967 or NZ_CP004387_1_2578796_2577306 or NZ_CP004387_1_4140380_4138749. KEGG R04958; MetaNetX MNXR109249.
- H+ + Octanoyl-ACP + Malonyl-acyl-carrierprotein- -> CO2 + 3-oxodecanoyl-acp + ACP in the cytosol. Octanoyl-[acyl-carrier protein]:malonyl-[acyl-carrier-protein] C-acyltransferase (decarboxylating) (EC 2.3.1.86), encoded by NZ_CP004387_1_1498145_1499656 or NZ_CP004387_1_1880070_1881305 or NZ_CP004387_1_2578796_2577306 or NZ_CP004387_1_2795694_2796902 or NZ_CP004387_1_4140380_4138749. KEGG R04960; MetaNetX MNXR109251.
- H+ + NADPH + 3-oxodecanoyl-acp -> NADP + (R)-3-Hydroxydecanoyl-[acyl-carrier protein] in the cytosol. (3R)-3-Hydroxydecanoyl-[acyl-carrier-protein]:NADP+ oxidoreductase (EC 2.3.1.86), encoded by NZ_CP004387_1_1498145_1499656 or NZ_CP004387_1_1878722_1879459 or NZ_CP004387_1_2578796_2577306 or NZ_CP004387_1_4140380_4138749. KEGG R04534; MetaNetX MNXR94941.
- (R)-3-Hydroxydecanoyl-[acyl-carrier protein] <-> H2O + (2E)-Decenoyl-[acp] in the cytosol. (3R)-3-Hydroxybutanoyl-[acyl-carrier-protein] hydro-lyase (EC 2.3.1.86), encoded by NZ_CP004387_1_1498145_1499656 or NZ_CP004387_1_2578796_2577306 or NZ_CP004387_1_2736362_2735931 or NZ_CP004387_1_2795094_2795603 or NZ_CP004387_1_4140380_4138749. KEGG R04535; MetaNetX MNXR94876.
- H+ + NADH + (2E)-Decenoyl-[acp] -> NAD + Decanoyl-ACP in the cytosol. Decanoyl-[acyl-carrier protein]:malonyl-CoA C-acyltransferase(decarboxylating, oxoacyl- and enoyl-reducing) (EC 2.3.1.86), encoded by NZ_CP004387_1_1498145_1499656 or NZ_CP004387_1_2188191_2188967 or NZ_CP004387_1_2578796_2577306 or NZ_CP004387_1_4140380_4138749. KEGG R04961; MetaNetX MNXR109252.
- H+ + Decanoyl-ACP + Malonyl-acyl-carrierprotein- -> CO2 + 3-oxododecanoyl-acp + ACP in the cytosol. Decanoyl-[acyl-carrier protein]:malonyl-[acyl-carrier-protein] C-acyltransferase (decarboxylating) (EC 2.3.1.86), encoded by NZ_CP004387_1_1498145_1499656 or NZ_CP004387_1_1880070_1881305 or NZ_CP004387_1_2578796_2577306 or NZ_CP004387_1_2795694_2796902 or NZ_CP004387_1_4140380_4138749. KEGG R04963; MetaNetX MNXR109254.
- NADP + D-3-Hydroxydodecanoyl-[acp] <-> H+ + NADPH + 3-oxododecanoyl-acp in the cytosol. (3R)-3-Hydroxydodecanoyl-[acyl-carrier-protein]:NADP+ oxidoreductase (EC 2.3.1.86), encoded by NZ_CP004387_1_1498145_1499656 or NZ_CP004387_1_1878722_1879459 or NZ_CP004387_1_2578796_2577306 or NZ_CP004387_1_4140380_4138749. KEGG R04964; MetaNetX MNXR94942.
- H2O + Decanoyl-ACP -> H+ + ACP + Decanoate in the cytosol. fatty-acyl-ACP hydrolase (EC 3.1.2.14), no gene assigned. KEGG R08158; MetaNetX MNXR111735.
- H2O + Octanoyl-ACP -> H+ + ACP + octanoate in the cytosol. fatty-acyl-ACP hydrolase (EC 3.1.2.14), no gene assigned. KEGG R08157; MetaNetX MNXR111734.
- HMA <-> H2O + (2E)-Tetradecenoyl-[acp] in the cytosol. (3R)-3-Hydroxypalmitoyl-[acyl-carrier-protein] hydro-lyase (EC 2.3.1.86), encoded by NZ_CP004387_1_1498145_1499656 or NZ_CP004387_1_2578796_2577306 or NZ_CP004387_1_2736362_2735931 or NZ_CP004387_1_2795094_2795603 or NZ_CP004387_1_4140380_4138749. KEGG R04568; MetaNetX MNXR94879.
- H+ + NADH + (2E)-Tetradecenoyl-[acp] -> NAD + Myristoyl-ACP in the cytosol. Tetradecanoyl-[acyl-carrier protein]:malonyl-CoA C-acyltransferase(decarboxylating, oxoacyl- and enoyl-reducing) (EC 2.3.1.86), encoded by NZ_CP004387_1_1498145_1499656 or NZ_CP004387_1_2188191_2188967 or NZ_CP004387_1_2578796_2577306 or NZ_CP004387_1_4140380_4138749. KEGG R04966; MetaNetX MNXR109255.
- H+ + Myristoyl-ACP + Malonyl-acyl-carrierprotein- -> CO2 + 3-oxohexadecanoyl-acp + ACP in the cytosol. Tetradecanoyl-[acyl-carrier protein]:malonyl-[acyl-carrier-protein] C-acyltransferase (decarboxylating) (EC 2.3.1.86), encoded by NZ_CP004387_1_1498145_1499656 or NZ_CP004387_1_1880070_1881305 or NZ_CP004387_1_2578796_2577306 or NZ_CP004387_1_2795694_2796902 or NZ_CP004387_1_4140380_4138749. KEGG R04968; MetaNetX MNXR109257.
- NADP + R-3-hydroxypalmitoyl-acyl-carrierprotein- <-> H+ + NADPH + 3-oxohexadecanoyl-acp in the cytosol. (3R)-3-Hydroxypalmitoyl-[acyl-carrier-protein]:NADP+ oxidoreductase (EC 2.3.1.86), encoded by NZ_CP004387_1_1498145_1499656 or NZ_CP004387_1_1878722_1879459 or NZ_CP004387_1_2578796_2577306 or NZ_CP004387_1_4140380_4138749. KEGG R04543; MetaNetX MNXR94946.
- H2O + Myristoyl-ACP -> H+ + ACP + Myristic acid in the cytosol. fatty-acyl-ACP hydrolase (EC 3.1.2.14), no gene assigned. KEGG R08159; MetaNetX MNXR111736.
- NADP + (R)-3-Hydroxybutanoyl-[acyl-carrier protein] <-> H+ + NADPH + Acetoacetyl-ACP in the cytosol. (3R)-3-Hydroxybutanoyl-[acyl-carrier protein]:NADP+ oxidoreductase (EC 2.3.1.86), encoded by NZ_CP004387_1_1498145_1499656 or NZ_CP004387_1_1878722_1879459 or NZ_CP004387_1_2578796_2577306 or NZ_CP004387_1_4140380_4138749. KEGG R04533; MetaNetX MNXR94951.
- H+ + NADH + trans-2,3-Dehydroacyl-[acyl-carrier protein] -> NAD + Acyl-[acyl-carrier protein] in the cytosol. acyl-[acyl-carrier-protein]:NAD+ oxidoreductase (EC 1.3.1.9), encoded by NZ_CP004387_1_2188191_2188967. KEGG R01403; MetaNetX MNXR106970.
- R-3-hydroxypalmitoyl-acyl-carrierprotein- <-> H2O + 2-Hexadecenoyl-[acyl-carrier protein] in the cytosol. (3R)-3-Hydroxypalmitoyl-[acyl-carrier protein] hydro-lyase (EC 4.2.1.59, 4.2.1.58, 4.2.1.60, 4.2.1.61), encoded by NZ_CP004387_1_2736362_2735931 or NZ_CP004387_1_2795094_2795603.
- H+ + NADH + (2E)-Octadecenoyl-[acp] -> NAD + Stearoyl-[acyl-carrier protein] in the cytosol. rxn07579 (EC 1.3.1.9), encoded by NZ_CP004387_1_2188191_2188967. KEGG R07765; MetaNetX MNXR111353.
- H2O + Stearoyl-[acyl-carrier protein] -> H+ + ACP + ocdca in the cytosol. RXN-9548 (EC 3.1.2.14), no gene assigned.
- H+ + Malonyl-acyl-carrierprotein- + cis-dec-3-enoyl-[acyl-carrier protein] -> CO2 + ACP + 3-oxo-cis-dodec-5-enoyl-[acyl-carrier protein] in the cytosol. 3-oxoacyl-[acyl-carrier-protein] synthase (n-C12:1) (EC 2.3.1.179, 2.3.1.41), encoded by NZ_CP004387_1_1880070_1881305 or NZ_CP004387_1_2795694_2796902.
- H+ + NADPH + 3-oxo-cis-dodec-5-enoyl-[acyl-carrier protein] <-> NADP + (R)-3-hydroxy-cis-dodec-5-enoyl-[acyl-carrier protein] in the cytosol. 3-oxoacyl-[acyl-carrier-protein] reductase (n-C12:1) (EC 1.1.1.100), encoded by NZ_CP004387_1_1878722_1879459.
- (R)-3-hydroxy-cis-dodec-5-enoyl-[acyl-carrier protein] -> H2O + trans-3-cis-5-dodecenoyl-[acyl-carrier protein] in the cytosol. 3-hydroxyacyl-[acyl-carrier-protein] dehydratase (n-C12:1) (EC 4.2.1.59, 4.2.1.58, 4.2.1.60, 4.2.1.61), encoded by NZ_CP004387_1_2736362_2735931 or NZ_CP004387_1_2795094_2795603.
- H+ + NADH + trans-3-cis-5-dodecenoyl-[acyl-carrier protein] <-> NAD + cis-dodec-5-enoyl-[acyl-carrier protein] in the cytosol. enoyl-[acyl-carrier-protein] reductase (NADH) (n-C12:1) (EC 1.3.1.9), encoded by NZ_CP004387_1_2188191_2188967.
- H+ + Malonyl-acyl-carrierprotein- + cis-dodec-5-enoyl-[acyl-carrier protein] -> CO2 + ACP + 3-oxo-cis-myristol-7-eoyl-[acyl-carrier protein] in the cytosol. 3-oxoacyl-[acyl-carrier-protein] synthase (n-C14:1) (EC 2.3.1.179, 2.3.1.41), encoded by NZ_CP004387_1_1880070_1881305 or NZ_CP004387_1_2795694_2796902.
- H+ + NADPH + 3-oxo-cis-myristol-7-eoyl-[acyl-carrier protein] <-> NADP + (R)-3-hydroxy-cis-myristol-7-eoyl-[acyl-carrier protein] in the cytosol. 3-oxoacyl-[acyl-carrier-protein] reductase (n-C14:1) (EC 1.1.1.100), encoded by NZ_CP004387_1_1878722_1879459.
- (R)-3-hydroxy-cis-myristol-7-eoyl-[acyl-carrier protein] -> H2O + trans-3-cis-7-myristoleoyl-[acyl-carrier protein] in the cytosol. 3-hydroxyacyl-[acyl-carrier-protein] dehydratase (n-C14:1) (EC 4.2.1.59, 4.2.1.58, 4.2.1.60, 4.2.1.61), encoded by NZ_CP004387_1_2736362_2735931 or NZ_CP004387_1_2795094_2795603.
- H+ + NADH + trans-3-cis-7-myristoleoyl-[acyl-carrier protein] <-> NAD + Tetradecenoyl-ACP in the cytosol. enoyl-[acyl-carrier-protein] reductase (NADH) (n-C14:1) (EC 1.3.1.9), encoded by NZ_CP004387_1_2188191_2188967.
- H+ + Malonyl-acyl-carrierprotein- + Tetradecenoyl-ACP -> CO2 + ACP + 3-oxo-cis-palm-9-eoyl-[acyl-carrier protein] in the cytosol. 3-oxoacyl-[acyl-carrier-protein] synthase (n-C16:1) (EC 2.3.1.179, 2.3.1.41), encoded by NZ_CP004387_1_1880070_1881305 or NZ_CP004387_1_2795694_2796902.
- H+ + NADPH + 3-oxo-cis-palm-9-eoyl-[acyl-carrier protein] <-> NADP + (R)-3-hydroxy-cis-palm-9-eoyl-[acyl-carrier protein] in the cytosol. 3-oxoacyl-[acyl-carrier-protein] reductase (n-C16:1) (EC 1.1.1.100), encoded by NZ_CP004387_1_1878722_1879459.
- (R)-3-hydroxy-cis-palm-9-eoyl-[acyl-carrier protein] -> H2O + trans-3-cis-9-palmitoleoyl-[acyl-carrier protein] in the cytosol. 3-hydroxyacyl-[acyl-carrier-protein] dehydratase (n-C16:1) (EC 4.2.1.59, 4.2.1.58, 4.2.1.60, 4.2.1.61), encoded by NZ_CP004387_1_2736362_2735931 or NZ_CP004387_1_2795094_2795603.
- H+ + NADH + trans-3-cis-9-palmitoleoyl-[acyl-carrier protein] <-> NAD + Hexadecenoyl-ACP in the cytosol. enoyl-[acyl-carrier-protein] reductase (NADH) (n-C16:1) (EC 1.3.1.9), encoded by NZ_CP004387_1_2188191_2188967.
- H+ + Malonyl-acyl-carrierprotein- + Hexadecenoyl-ACP -> CO2 + ACP + 3-oxo-cis-vacc-11-enoyl-[acyl-carrier protein] in the cytosol. 3-oxoacyl-[acyl-carrier-protein] synthase (n-C18:1) (EC 2.3.1.179, 2.3.1.41), encoded by NZ_CP004387_1_1880070_1881305 or NZ_CP004387_1_2795694_2796902.
- H+ + NADPH + 3-oxo-cis-vacc-11-enoyl-[acyl-carrier protein] <-> NADP + (R)-3-hydroxy-cis-vacc-11-enoyl-[acyl-carrier protein] in the cytosol. 3-oxoacyl-[acyl-carrier-protein] reductase (n-C18:1) (EC 1.1.1.100), encoded by NZ_CP004387_1_1878722_1879459.
- (R)-3-hydroxy-cis-vacc-11-enoyl-[acyl-carrier protein] -> H2O + trans-3-cis-11-vacceoyl-[acyl-carrier protein] in the cytosol. 3-hydroxyacyl-[acyl-carrier-protein] dehydratase (n-C18:1) (EC 4.2.1.59, 4.2.1.58, 4.2.1.60, 4.2.1.61), encoded by NZ_CP004387_1_2736362_2735931 or NZ_CP004387_1_2795094_2795603.
- H+ + NADH + trans-3-cis-11-vacceoyl-[acyl-carrier protein] <-> NAD + Octadecenoyl-ACP in the cytosol. enoyl-[acyl-carrier-protein] reductase (NADH) (n-C18:1) (EC 1.3.1.9), encoded by NZ_CP004387_1_2188191_2188967.
- H2O + Octadecanoyl-ACP -> H+ + ACP + ocdca in the cytosol. fatty-acyl-ACP hydrolase (EC 3.1.2.14), no gene assigned.
- 12 H+ + 8 NADPH + 4 Malonyl-acyl-carrierprotein- + Iso-C6:0 ACP -> 4 H2O + 4 CO2 + 8 NADP + 4 ACP + Iso-C14:0 ACP in the cytosol. b-ketoacyl synthetase (Iso-C14:0) (EC 2.3.1.179, 2.3.1.41), encoded by NZ_CP004387_1_1880070_1881305 or NZ_CP004387_1_2795694_2796902.
- 12 H+ + 8 NADPH + 4 Malonyl-acyl-carrierprotein- + Iso-C7:0 ACP -> 4 H2O + 4 CO2 + 8 NADP + 4 ACP + iso-C15:0 ACP in the cytosol. b-ketoacyl synthetase (Iso-C15:0) (EC 2.3.1.179, 2.3.1.41), encoded by NZ_CP004387_1_1880070_1881305 or NZ_CP004387_1_2795694_2796902.
- 15 H+ + 10 NADPH + 5 Malonyl-acyl-carrierprotein- + Fatty Acid (n-C5:0 ACP) -> 5 H2O + 5 CO2 + 10 NADP + 5 ACP + pentadecanoyl-ACP (n-C15:0ACP) in the cytosol. b-ketoacyl synthetase (C15:0) (EC 2.3.1.179, 2.3.1.41), encoded by NZ_CP004387_1_1880070_1881305 or NZ_CP004387_1_2795694_2796902.
- 15 H+ + 10 NADPH + 5 Malonyl-acyl-carrierprotein- + Iso-C6:0 ACP -> 5 H2O + 5 CO2 + 10 NADP + 5 ACP + Iso-C16:0 ACP in the cytosol. b-ketoacyl synthetase (Iso-C16:0) (EC 2.3.1.179, 2.3.1.41), encoded by NZ_CP004387_1_1880070_1881305 or NZ_CP004387_1_2795694_2796902.
- 18 H+ + 12 NADPH + 6 Malonyl-acyl-carrierprotein- + Fatty Acid (n-C5:0 ACP) -> 6 H2O + 6 CO2 + 12 NADP + 6 ACP + heptadecanoyl-ACP (n-C17:0ACP) in the cytosol. b-ketoacyl synthetase (C17:0) (EC 2.3.1.179, 2.3.1.41), encoded by NZ_CP004387_1_1880070_1881305 or NZ_CP004387_1_2795694_2796902.
- H+ + Malonyl-acyl-carrierprotein- -> CO2 + Acetyl-ACP in the cytosol. MALONYL-ACPDECARBOX-RXN (EC 2.3.1.179, 2.3.1.41), encoded by NZ_CP004387_1_1880070_1881305 or NZ_CP004387_1_2795694_2796902.
- H+ + Malonyl-acyl-carrierprotein- + Acetyl-ACP -> CO2 + Acetoacetyl-ACP + ACP in the cytosol. Acyl-[acyl-carrier-protein]:malonyl-[acyl-carrier-protein] C-acyltransferase (decarboxylating) (EC 2.3.1.86), encoded by NZ_CP004387_1_1498145_1499656 or NZ_CP004387_1_1880070_1881305 or NZ_CP004387_1_2578796_2577306 or NZ_CP004387_1_2795694_2796902 or NZ_CP004387_1_4140380_4138749. KEGG R04355; MetaNetX MNXR100912.